# Cardiolipin Biosynthesis CL(16:0/22:5(7Z,10Z,13Z,16Z,19Z)/18:4(6Z,9Z,12Z,15Z)/20:2(11Z,14Z)) (SMP0208047)

Organism: Homo sapiens
Category: Metabolite Pathway / Metabolic

## Reactions among these elements
1. Dihydroxyacetone phosphate + NADH => Glycerol 3-phosphate + NAD; enzyme: Glycerol-3-phosphate dehydrogenase [NAD(+)], cytoplasmic (GPD1)
2. LysoPA(16:0/0:0) + Clupanodonoyl-CoA => PA(16:0/22:5(7Z,10Z,13Z,16Z,19Z)) + Coenzyme A; enzyme: 1-Acyl-sn-glycerol-3-phosphate acyltransferase epsilon (AGPAT5)
3. Cytidine triphosphate + PA(16:0/22:5(7Z,10Z,13Z,16Z,19Z)) => Pyrophosphate + CDP-DG(16:0/22:5(7Z,10Z,13Z,16Z,19Z)); enzyme: Phosphatidate cytidylyltransferase 2 (CDS2)
4. CDP-DG(16:0/22:5(7Z,10Z,13Z,16Z,19Z)) + Glycerol 3-phosphate => PGP(16:0/22:5(7Z,10Z,13Z,16Z,19Z)) + Cytidine monophosphate; enzyme: CDP-diacylglycerol--glycerol-3-phosphate 3-phosphatidyltransferase, mitochondrial (PGS1)

## Proteins
Glycerol-3-phosphate dehydrogenase [NAD(+)], cytoplasmic (GPD1, P21695); 1-Acyl-sn-glycerol-3-phosphate acyltransferase epsilon (AGPAT5, Q9NUQ2); Phosphatidate cytidylyltransferase 2 (CDS2, O95674); CDP-diacylglycerol--glycerol-3-phosphate 3-phosphatidyltransferase, mitochondrial (PGS1, Q32NB8); Phosphatidylglycerophosphatase and protein-tyrosine phosphatase 1 (PTPMT1, Q8WUK0); Cardiolipin synthase (CRLS1, Q9UJA2); Glycerol-3-phosphate acyltransferase

## Genes in the diagram
GPAM

## Metabolites
CDP-DG(16:0/22:5(7Z,10Z,13Z,16Z,19Z)); Clupanodonoyl-CoA; Coenzyme A; Cytidine monophosphate; Cytidine triphosphate; Dihydroxyacetone phosphate; Glycerol 3-phosphate; Hydrogen Ion; LysoPA(16:0/0:0); NAD; NADH; PA(16:0/22:5(7Z,10Z,13Z,16Z,19Z)); PG(16:0/16:0); PGP(16:0/22:5(7Z,10Z,13Z,16Z,19Z)); Phosphate; Pyrophosphate; Water

## Description
Cardiolipin (CL) is an important component of the inner mitochondrial membrane where it constitutes about 20% of the total lipid composition. It is essential for the optimal function of numerous enzymes that are involved in mitochondrial energy metabolism (Wikipedia). Cardiolipin biosynthesis occurs mainly in the mitochondria, but there also exists an alternative synthesis route for CDP-diacylglycerol that takes place in the endoplasmic reticulum. This second route may supplement this pathway. All membrane-localized enzymes are coloured dark green in the image. First, dihydroxyacetone phosphate (or glycerone phosphate) from glycolysis is used by the cytosolic enzyme glycerol-3-phosphate dehydrogenase [NAD(+)] to synthesize sn-glycerol 3-phosphate. Second, the mitochondrial outer membrane enzyme glycerol-3-phosphate acyltransferase esterifies an acyl-group to the sn-1 position of sn-glycerol 3-phosphate to form 1-acyl-sn-glycerol 3-phosphate (lysophosphatidic acid or LPA). Third, the enzyme 1-acyl-sn-glycerol-3-phosphate acyltransferase converts LPA into phosphatidic acid (PA or 1,2-diacyl-sn-glycerol 3-phosphate) by esterifying an acyl-group to the sn-2 position of the glycerol backbone. PA is then transferred to the inner mitochondrial membrane to continue cardiolipin synthesis. Fourth, magnesium-dependent phosphatidate cytidylyltransferase catalyzes the conversion of PA into CDP-diacylglycerol. Fifth, CDP-diacylglycerol--glycerol-3-phosphate 3-phosphatidyltransferase synthesizes phosphatidylglycerophosphate (PGP). Sixth, phosphatidylglycerophosphatase and protein-tyrosine phosphatase dephosphorylates PGP to form phosphatidylglycerol (PG). Last, cardiolipin synthase catalyzes the synthesis of cardiolipin by transferring a phosphatidyl group from a second CDP-diacylglycerol to PG. It requires a divalent metal cation cofactor.

## References
PMID 16678169, PMID 21173190, PMID 22409430, PMID 18238778, PMID 24549054, PMID 7772607, PMID 14702039, PMID 17974005